A KEGG organism pathway
Organism: Actinobacillus pleuropneumoniae AP76 (serotype 7) (Prokaryotes > Bacteria > other Gammaproteobacteria > Actinobacillus) (part 1 of 2)
The steps and any description are KEGG's general ones. This genome's genes are matched to them by orthology.

## Reaction sequence 1
1) beta-D-Glucose 6-phosphate <=> D-Glucono-1,5-lactone 6-phosphate. beta-D-Glucose 6-phosphate + NADP+ <=> D-Glucono-1,5-lactone 6-phosphate + NADPH + H+ (R02736, EC 1.1.1.363, 1.1.1.49). Catalysed by glucose-6-phosphate 1-dehydrogenase: zwf (APP7_1362). Alternatively: beta-D-Glucose 6-phosphate + NAD+ <=> D-Glucono-1,5-lactone 6-phosphate + NADH + H+ (R10907, EC 1.1.1.363). Catalysed by glucose-6-phosphate 1-dehydrogenase: zwf.
2) D-Glucono-1,5-lactone 6-phosphate <=> 6-Phospho-D-gluconate. D-Glucono-1,5-lactone 6-phosphate + H2O <=> 6-Phospho-D-gluconate (R02035, EC 3.1.1.31). Catalysed by 6-phosphogluconolactonase: pgl (APP7_1361).
3) 6-Phospho-D-gluconate <=> D-Ribulose 5-phosphate. 6-Phospho-D-gluconate + NADP+ <=> D-Ribulose 5-phosphate + CO2 + NADPH + H+ (R01528, EC 1.1.1.44). Catalysed by 6-phosphogluconate dehydrogenase: gnd (APP7_1357). Alternatively: 6-Phospho-D-gluconate + NAD+ <=> D-Ribulose 5-phosphate + CO2 + NADH + H+ (R10221, EC 1.1.1.343). Catalysed by 6-phosphogluconate dehydrogenase: gnd.
4) D-Ribulose 5-phosphate <=> D-Xylulose 5-phosphate (R01529, EC 5.1.3.1). Catalysed by ribulose-phosphate 3-epimerase: rpe (APP7_1906).
5) From the product of step 3: D-Ribulose 5-phosphate <=> D-Ribose 5-phosphate. D-Ribose 5-phosphate <=> D-Ribulose 5-phosphate (R01056, EC 5.3.1.6). Catalysed by ribose 5-phosphate isomerase A: rpiA (APP7_1458).
6) D-Ribose 5-phosphate + D-Xylulose 5-phosphate <=> Sedoheptulose 7-phosphate + D-Glyceraldehyde 3-phosphate. Sedoheptulose 7-phosphate + D-Glyceraldehyde 3-phosphate <=> D-Ribose 5-phosphate + D-Xylulose 5-phosphate (R01641, EC 2.2.1.1). Catalysed by transketolase: tktA (APP7_1039).
7) Sedoheptulose 7-phosphate + D-Glyceraldehyde 3-phosphate <=> D-Erythrose 4-phosphate + D-Fructose 6-phosphate (R08575, EC 2.2.1.2). Catalysed by transaldolase: mipB (APP7_0062).
8) D-Erythrose 4-phosphate + D-Xylulose 5-phosphate <=> D-Fructose 6-phosphate + D-Glyceraldehyde 3-phosphate. D-Fructose 6-phosphate + D-Glyceraldehyde 3-phosphate <=> D-Erythrose 4-phosphate + D-Xylulose 5-phosphate (R01067, EC 2.2.1.1). Catalysed by transketolase: tktA.
9) D-Fructose 6-phosphate <=> alpha-D-Glucose 6-phosphate. alpha-D-Glucose 6-phosphate <=> D-Fructose 6-phosphate (R13199, EC 5.3.1.9). Catalysed by glucose-6-phosphate isomerase: pgi (APP7_1195).
10) alpha-D-Glucose 6-phosphate <=> beta-D-Glucose 6-phosphate (R02739, EC 5.1.3.15, 5.3.1.9). Catalysed by glucose-6-phosphate 1-epimerase: APP7_2008; glucose-6-phosphate isomerase: pgi.

## Reaction sequence 2
1) Ascorbate <=> L-Ascorbate 6-phosphate. Protein N(pi)-phospho-L-histidine + Ascorbate <=> Protein histidine + L-Ascorbate 6-phosphate (R07671, EC 2.7.1.194). Catalysed by ascorbate PTS system EIIA or EIIAB component: ulaC (APP7_1760); ascorbate PTS system EIIB component: ulaA (APP7_1761), sgaB (APP7_1775); ascorbate PTS system EIIC component: ulaA (APP7_1761), ulaA (APP7_1774).
2) L-Ascorbate 6-phosphate <=> 3-Dehydro-L-gulonate 6-phosphate. L-Ascorbate 6-phosphate + H2O <=> 3-Dehydro-L-gulonate 6-phosphate (R07677, EC 3.1.1.-). Catalysed by L-ascorbate 6-phosphate lactonase: ulaG (APP7_1762).
3) 3-Dehydro-L-gulonate 6-phosphate <=> L-Xylulose 5-phosphate. 3-Dehydro-L-gulonate 6-phosphate + H+ <=> L-Xylulose 5-phosphate + CO2 (R07125, EC 4.1.1.85). Catalysed by 3-dehydro-L-gulonate-6-phosphate decarboxylase: ulaD (APP7_1759).
4) L-Xylulose 5-phosphate <=> L-Ribulose 5-phosphate. L-Ribulose 5-phosphate <=> L-Xylulose 5-phosphate (R03244, EC 5.1.3.22). Catalysed by L-ribulose-5-phosphate 3-epimerase: APP7_1764.
5) L-Ribulose 5-phosphate <=> D-Xylulose 5-phosphate (R05850, EC 5.1.3.4). Catalysed by L-ribulose-5-phosphate 4-epimerase: APP7_1765.

## Reaction sequence 3
1) Acetyl-CoA <=> Acetyl phosphate. Acetyl-CoA + Orthophosphate <=> CoA + Acetyl phosphate (R00230, EC 2.3.1.8). Catalysed by phosphate acetyltransferase: pta (APP7_0685).
2) Acetyl phosphate <=> Acetate. ATP + Acetate <=> ADP + Acetyl phosphate (R00315, EC 2.7.2.1). Catalysed by acetate kinase: ackA (APP7_0686).

## Reaction sequence 4
1) Phosphoenolpyruvate + CO2 <=> Oxaloacetate. Orthophosphate + Oxaloacetate <=> H2O + Phosphoenolpyruvate + CO2 (R00345, EC 4.1.1.31). Catalysed by phosphoenolpyruvate carboxylase: pepC (APP7_0344).
2) Oxaloacetate <=> (S)-Malate. (S)-Malate + NAD+ <=> Oxaloacetate + NADH + H+ (R00342, EC 1.1.1.37). Catalysed by malate dehydrogenase: mdh (APP7_1347).

## Reaction sequence 5 (genes listed for only part of it)
1) CO2 + D-Ribulose 1,5-bisphosphate <=> 3-Phospho-D-glycerate. Reaction R00024. No gene is listed for this step.
2) 3-Phospho-D-glycerate <=> 3-Phospho-D-glyceroyl phosphate. ATP + 3-Phospho-D-glycerate <=> ADP + 3-Phospho-D-glyceroyl phosphate (R01512, EC 2.7.2.3). Catalysed by phosphoglycerate kinase: pgk (APP7_1300).
3) 3-Phospho-D-glyceroyl phosphate <=> D-Glyceraldehyde 3-phosphate. D-Glyceraldehyde 3-phosphate + Orthophosphate + NAD+ <=> 3-Phospho-D-glyceroyl phosphate + NADH + H+ (R01061, EC 1.2.1.12). Catalysed by glyceraldehyde 3-phosphate dehydrogenase (phosphorylating): gapA (APP7_0509).
4) D-Glyceraldehyde 3-phosphate <=> Glycerone phosphate (R01015, EC 5.3.1.1). Catalysed by triosephosphate isomerase (TIM): tpiA (APP7_2014).
5) D-Glyceraldehyde 3-phosphate + Glycerone phosphate <=> D-Fructose 1,6-bisphosphate. D-Fructose 1,6-bisphosphate <=> Glycerone phosphate + D-Glyceraldehyde 3-phosphate (R01068, EC 4.1.2.13). Catalysed by fructose-bisphosphate aldolase, class II: fba (APP7_1299).
6) D-Fructose 1,6-bisphosphate <=> D-Fructose 6-phosphate. D-Fructose 1,6-bisphosphate + H2O <=> D-Fructose 6-phosphate + Orthophosphate (R00762, EC 3.1.3.11). Catalysed by fructose-1,6-bisphosphatase II: glpX (APP7_0670); fructose-1,6-bisphosphatase I: fbp (APP7_1455).
7) D-Fructose 6-phosphate + D-Glyceraldehyde 3-phosphate <=> D-Erythrose 4-phosphate + D-Xylulose 5-phosphate. Reaction R01067 (tktA), as in step 8 of reaction sequence 1.
8) D-Erythrose 4-phosphate + Glycerone phosphate <=> Sedoheptulose 1,7-bisphosphate. Sedoheptulose 1,7-bisphosphate <=> Glycerone phosphate + D-Erythrose 4-phosphate (R01829, EC 4.1.2.13). Catalysed by fructose-bisphosphate aldolase, class II: fba.
9) From the product of step 7: D-Erythrose 4-phosphate + D-Fructose 6-phosphate <=> Sedoheptulose 7-phosphate + D-Glyceraldehyde 3-phosphate. Reaction R08575 (mipB), as in step 7 of reaction sequence 1.
10) From the product of step 8: Sedoheptulose 1,7-bisphosphate <=> Sedoheptulose 7-phosphate. Reaction R01845. No gene is listed for this step.
11) Sedoheptulose 7-phosphate + D-Glyceraldehyde 3-phosphate <=> D-Ribose 5-phosphate + D-Xylulose 5-phosphate. Reaction R01641 (tktA), as in step 6 of reaction sequence 1.
12) D-Ribose 5-phosphate <=> D-Ribulose 5-phosphate. Reaction R01056 (rpiA), as in step 5 of reaction sequence 1.
13) From the product of step 11: D-Xylulose 5-phosphate <=> D-Ribulose 5-phosphate. Reaction R01529 (rpe), as in step 4 of reaction sequence 1.
14) D-Ribulose 5-phosphate <=> D-Ribulose 1,5-bisphosphate. Reaction R01523. No gene is listed for this step.

## Reaction sequence 6 (genes listed for only part of it)
1) Glycine <=> L-Serine. 5,10-Methylenetetrahydrofolate + Glycine + H2O <=> Tetrahydrofolate + L-Serine (R00945, EC 2.1.2.1). Catalysed by glycine hydroxymethyltransferase: glyA (APP7_0213).
2) L-Serine <=> Hydroxypyruvate. Reaction R00588. No gene is listed for this step.
3) Hydroxypyruvate <=> D-Glycerate. D-Glycerate + NAD+ <=> Hydroxypyruvate + NADH + H+ (R01388, EC 1.1.1.29). Catalysed by glycerate dehydrogenase: ldhA (APP7_2126).
4) D-Glycerate <=> 2-Phospho-D-glycerate. D-Glycerate + ATP <=> 2-Phospho-D-glycerate + ADP (R08572, EC 2.7.1.165). Catalysed by glycerate 2-kinase: glxK (APP7_0144).
5) 2-Phospho-D-glycerate <=> Phosphoenolpyruvate. 2-Phospho-D-glycerate <=> Phosphoenolpyruvate + H2O (R00658, EC 4.2.1.11). Catalysed by enolase 1/2/3: eno (APP7_1171).
6) Phosphoenolpyruvate <=> Oxaloacetate. Reaction R00345 (pepC), as in step 1 of reaction sequence 4.
7) Oxaloacetate <=> (S)-Malate. Reaction R00342 (mdh), as in step 2 of reaction sequence 4.
8) (S)-Malate <=> L-Malyl-CoA. Reaction R01256. No gene is listed for this step.
9) L-Malyl-CoA <=> Glyoxylate. Reaction R00473. No gene is listed for this step.
10) Glyoxylate <=> Glycine. Reaction R00588. No gene is listed for this step.

## Reaction sequence 7 (genes listed for only part of it)
1) D-Gluconic acid <=> 2-Dehydro-3-deoxy-D-gluconate. Reaction R01538. No gene is listed for this step.
2) 2-Dehydro-3-deoxy-D-gluconate <=> 2-Dehydro-3-deoxy-6-phospho-D-gluconate. ATP + 2-Dehydro-3-deoxy-D-gluconate <=> ADP + 2-Dehydro-3-deoxy-6-phospho-D-gluconate (R01541, EC 2.7.1.45). Catalysed by 2-dehydro-3-deoxygluconokinase: kdgK (APP7_1076).
3) 2-Dehydro-3-deoxy-6-phospho-D-gluconate <=> D-Glyceraldehyde 3-phosphate + Pyruvate (R05605, EC 4.1.2.14). Catalysed by 2-dehydro-3-deoxyphosphogluconate aldolase / (4S)-4-hydroxy-2-oxoglutarate aldolase: eda (APP7_1075).
4) D-Glyceraldehyde 3-phosphate <=> 3-Phospho-D-glyceroyl phosphate. Reaction R01061 (gapA), as in step 3 of reaction sequence 5.
5) 3-Phospho-D-glyceroyl phosphate <=> 3-Phospho-D-glycerate. Reaction R01512 (pgk), as in step 2 of reaction sequence 5.

## Reaction sequence 8 (genes listed for only part of it)
1) L-Aspartate <=> 4-Phospho-L-aspartate. ATP + L-Aspartate <=> ADP + 4-Phospho-L-aspartate (R00480, EC 2.7.2.4). Catalysed by aspartate kinase: lysC (APP7_0752); bifunctional aspartokinase / homoserine dehydrogenase 1: thrA (APP7_0252).
2) 4-Phospho-L-aspartate <=> L-Aspartate 4-semialdehyde. L-Aspartate 4-semialdehyde + Orthophosphate + NADP+ <=> 4-Phospho-L-aspartate + NADPH + H+ (R02291, EC 1.2.1.11). Catalysed by aspartate-semialdehyde dehydrogenase: asd (APP7_0005).
3) L-Aspartate 4-semialdehyde <=> L-2,4-Diaminobutanoate. L-Glutamate + L-Aspartate 4-semialdehyde <=> 2-Oxoglutarate + L-2,4-Diaminobutanoate (R06977, EC 2.6.1.76). Catalysed by diaminobutyrate-2-oxoglutarate transaminase: dat (APP7_2062).
4) L-2,4-Diaminobutanoate <=> N(gamma)-Acetyldiaminobutyrate. Reaction R06978. No gene is listed for this step.
5) N(gamma)-Acetyldiaminobutyrate <=> Ectoine. Reaction R06979. No gene is listed for this step.

## Reaction sequence 9 (genes listed for only part of it)
1) Sulfate <=> Adenylyl sulfate. ATP + Sulfate <=> Diphosphate + Adenylyl sulfate (R00529, EC 2.7.7.4). Catalysed by sulfate adenylyltransferase subunit 1: cysN (APP7_1931); sulfate adenylyltransferase subunit 2: cysD (APP7_1932).
2) Adenylyl sulfate <=> 3'-Phosphoadenylyl sulfate. Reaction R00509. No gene is listed for this step.
3) 3'-Phosphoadenylyl sulfate <=> Sulfite. Thioredoxin + 3'-Phosphoadenylyl sulfate <=> Thioredoxin disulfide + Sulfite + Adenosine 3',5'-bisphosphate (R02021, EC 1.8.4.8). Catalysed by phosphoadenosine phosphosulfate reductase: cysH (APP7_1933).
4) Sulfite <=> Hydrogen sulfide. Hydrogen sulfide + 3 NADP+ + 3 H2O <=> Sulfite + 3 NADPH + 3 H+ (R00858, EC 1.8.1.2). Catalysed by sulfite reductase (NADPH) flavoprotein alpha-component: cysJ (APP7_1930); sulfite reductase (NADPH) hemoprotein beta-component: cysI (APP7_1929).

## Reaction sequence 10 (genes listed for only part of it)
1) Nitrate <=> Nitrite. Nitrite + Acceptor + H2O <=> Nitrate + Reduced acceptor (R00798, EC 1.7.99.-). Catalysed by nitrate reductase (cytochrome): napA (APP7_1504); nitrate reductase (cytochrome), electron transfer subunit: napB (APP7_1507).
  Alternative to step 1: Nitrate => Nitrite. 2 Ferrocytochrome + Nitrate <=> 2 Ferricytochrome + Nitrite + H2O (R03071, EC 1.9.6.1). Catalysed by nitrate reductase (cytochrome): napA.
2) Nitrite <=> Nitric oxide. Nitric oxide + H2O + Ferricytochrome c <=> Nitrite + Ferrocytochrome c + H+ (R00783, EC 1.7.2.1). Catalysed by nitrite reductase (NO-forming): sufI (APP7_2122). Alternatively: Nitric oxide + H2O + Oxidized azurin <=> Nitrite + Reduced azurin + H+ (R00785, EC 1.7.2.1). Catalysed by nitrite reductase (NO-forming): sufI.
3) Nitric oxide <=> Nitrous oxide. Reaction R00294. No gene is listed for this step.
4) Nitrous oxide <=> Nitrogen. Reaction R02804. No gene is listed for this step.

## Further reactions
  Acetyl-CoA <=> Malonyl-CoA. ATP + Acetyl-CoA + HCO3- <=> ADP + Orthophosphate + Malonyl-CoA (R00742, EC 6.4.1.2). Catalysed by acetyl-CoA carboxylase, biotin carboxylase subunit: accC (APP7_1955); acetyl-CoA carboxylase carboxyl transferase subunit alpha: accA (APP7_1546); acetyl-CoA carboxylase carboxyl transferase subunit beta: accD (APP7_0676); acetyl-CoA carboxylase biotin carboxyl carrier protein: accB (APP7_1954).
  3-Hydroxypropionyl-CoA <=> Propenoyl-CoA. 3-Hydroxypropionyl-CoA <=> Propenoyl-CoA + H2O (R03045, EC 4.2.1.17). Catalysed by 3-hydroxyacyl-CoA dehydrogenase / enoyl-CoA hydratase / 3-hydroxybutyryl-CoA epimerase: fadJ (APP7_0947).
  Succinate <=> Fumarate. Quinone + Succinate <=> Hydroquinone + Fumarate (R02164, EC 1.3.5.1). Catalysed by succinate dehydrogenase flavoprotein subunit: frdA (APP7_1590); succinate dehydrogenase iron-sulfur subunit: frdB (APP7_1589); succinate dehydrogenase subunit C: frdC (APP7_1588); succinate dehydrogenase subunit D: frdD (APP7_1587).
  Fumarate <=> (S)-Malate. (S)-Malate <=> Fumarate + H2O (R01082, EC 4.2.1.2). Catalysed by fumarate hydratase, class II: fumC (APP7_1842).
  Crotonoyl-CoA <=> (S)-3-Hydroxybutanoyl-CoA. (S)-3-Hydroxybutanoyl-CoA <=> Crotonoyl-CoA + H2O (R03026, EC 4.2.1.17). Catalysed by 3-hydroxyacyl-CoA dehydrogenase / enoyl-CoA hydratase / 3-hydroxybutyryl-CoA epimerase: fadJ.
  (S)-3-Hydroxybutanoyl-CoA <=> Acetoacetyl-CoA. (S)-3-Hydroxybutanoyl-CoA + NAD+ <=> Acetoacetyl-CoA + NADH + H+ (R01975, EC 1.1.1.35). Catalysed by 3-hydroxyacyl-CoA dehydrogenase / enoyl-CoA hydratase / 3-hydroxybutyryl-CoA epimerase: fadJ.
  Acetoacetyl-CoA <=> Acetyl-CoA. 2 Acetyl-CoA <=> CoA + Acetoacetyl-CoA (R00238, EC 2.3.1.16). Catalysed by acetyl-CoA acyltransferase: fadI (APP7_0946).
  Acetaldehyde <=> Acetyl-CoA. Acetaldehyde + CoA + NAD+ <=> Acetyl-CoA + NADH + H+ (R00228, EC 1.2.1.10). Catalysed by acetaldehyde dehydrogenase / alcohol dehydrogenase: adhE (APP7_1068).
  Succinate <=> Succinyl-CoA. ATP + Succinate + CoA <=> ADP + Orthophosphate + Succinyl-CoA (R00405, EC 6.2.1.5). Catalysed by succinyl-CoA synthetase alpha subunit: sucD (APP7_0528); succinyl-CoA synthetase beta subunit: sucC (APP7_0529).
  2-Oxoglutarate <=> L-Glutamate. L-Glutamate + NADP+ + H2O <=> 2-Oxoglutarate + Ammonia + NADPH + H+ (R00248, EC 1.4.1.4). Catalysed by glutamate dehydrogenase (NADP+): gdhA (APP7_0451).
  L-Lysine <=> D-Lysine (R00460, EC 5.1.1.10). Catalysed by amino-acid racemase: APP7_1359.
  5-Carboxy-2-pentenoyl-CoA <=> (3S)-3-Hydroxyadipyl-CoA. 5-Carboxy-2-pentenoyl-CoA + H2O <=> (3S)-3-Hydroxyadipyl-CoA (R06942, EC 4.2.1.17). Catalysed by 3-hydroxyacyl-CoA dehydrogenase / enoyl-CoA hydratase / 3-hydroxybutyryl-CoA epimerase: fadJ.
  (3S)-3-Hydroxyadipyl-CoA <=> 3-Oxoadipyl-CoA. (3S)-3-Hydroxyadipyl-CoA + NAD+ <=> 3-Oxoadipyl-CoA + NADH + H+ (R06941, EC 1.1.1.35). Catalysed by 3-hydroxyacyl-CoA dehydrogenase / enoyl-CoA hydratase / 3-hydroxybutyryl-CoA epimerase: fadJ.
  3-Oxoadipyl-CoA <=> Succinyl-CoA. Succinyl-CoA + Acetyl-CoA <=> CoA + 3-Oxoadipyl-CoA (R00829, EC 2.3.1.16). Catalysed by acetyl-CoA acyltransferase: fadI.
  Formate + Tetrahydrofolate <=> 10-Formyltetrahydrofolate. Tetrahydrofolate + Formate + ATP <=> ADP + Orthophosphate + 10-Formyltetrahydrofolate (R00943, EC 6.3.4.3). Catalysed by formate--tetrahydrofolate ligase: fhs (APP7_0543).
  10-Formyltetrahydrofolate <=> 5,10-Methenyltetrahydrofolate. 5,10-Methenyltetrahydrofolate + H2O <=> 10-Formyltetrahydrofolate + H+ (R01655, EC 3.5.4.9). Catalysed by methylenetetrahydrofolate dehydrogenase (NADP+) / methenyltetrahydrofolate cyclohydrolase: folD (APP7_0956).
  5,10-Methenyltetrahydrofolate <=> 5,10-Methylenetetrahydrofolate. 5,10-Methylenetetrahydrofolate + NADP+ <=> 5,10-Methenyltetrahydrofolate + NADPH (R01220, EC 1.5.1.5). Catalysed by methylenetetrahydrofolate dehydrogenase (NADP+) / methenyltetrahydrofolate cyclohydrolase: folD.
  5,10-Methylenetetrahydrofolate <=> 5-Methyltetrahydrofolate. 5-Methyltetrahydrofolate + NAD+ <=> 5,10-Methylenetetrahydrofolate + NADH + H+ (R07168, EC 1.5.1.54). Catalysed by methylenetetrahydrofolate reductase (NADH): metF (APP7_0912).
  (2R)-3-Sulfolactate <=> 3-Sulfopyruvate. (2R)-3-Sulfolactate + NAD+ <=> 3-Sulfopyruvate + NADH + H+ (R07136, EC 1.1.1.37). Catalysed by malate dehydrogenase: mdh.
  D-Fructose 6-phosphate <=> D-Fructose 1,6-bisphosphate. ATP + D-Fructose 6-phosphate <=> ADP + D-Fructose 1,6-bisphosphate (R00756, EC 2.7.1.11). Catalysed by 6-phosphofructokinase 1: pfkA (APP7_1182).
  Oxaloacetate <=> Phosphoenolpyruvate. ATP + Oxaloacetate <=> ADP + Phosphoenolpyruvate + CO2 (R00341, EC 4.1.1.49). Catalysed by phosphoenolpyruvate carboxykinase (ATP): pckA (APP7_0859).
  (S)-Malate <=> Pyruvate + CO2. (S)-Malate + NADP+ <=> Pyruvate + CO2 + NADPH + H+ (R00216, EC 1.1.1.40). Catalysed by malate dehydrogenase (oxaloacetate-decarboxylating)(NADP+): maeB (APP7_0564).
  Nitrite <=> Ammonia. Ammonia + 2 H2O + 6 Ferricytochrome c <=> Nitrite + 6 Ferrocytochrome c + 6 H+ (R05712, EC 1.7.2.2). Catalysed by nitrite reductase (cytochrome c-552): nrfA (APP7_0099).
  (S)-Malate <=> Oxaloacetate. (S)-Malate + Quinone <=> Oxaloacetate + Hydroquinone (R00361, EC 1.1.5.4). Catalysed by malate dehydrogenase (quinone): mqo (APP7_1519).
  Acetaldehyde <=> Acetate. Acetaldehyde + NAD+ + H2O <=> Acetate + NADH + H+ (R00710, EC 1.2.1.3). Catalysed by aldehyde dehydrogenase (NAD+): aldA (APP7_2098).
  Ethylene glycol <=> Glycolaldehyde. Ethylene glycol + NAD+ <=> Glycolaldehyde + NADH + H+ (R01781, EC 1.1.1.77). Catalysed by lactaldehyde reductase: APP7_1750.
  Glycolate <=> Glyoxylate. Glycolate + NAD+ <=> Glyoxylate + NADH + H+ (R00717, EC 1.1.1.29). Catalysed by glycerate dehydrogenase: ldhA.
  Pyruvate <=> Phosphoenolpyruvate. ATP + Pyruvate <=> ADP + Phosphoenolpyruvate (R00200, EC 2.7.1.40). Catalysed by pyruvate kinase: pykA (APP7_0189).
  Pyruvate <=> Acetyl-CoA. Pyruvate + CoA + NAD+ <=> Acetyl-CoA + CO2 + NADH + H+ (R00209, EC 1.2.1.104). Catalysed by pyruvate dehydrogenase E1 component: aceE (APP7_0834); dihydrolipoyl dehydrogenase: lpdA (APP7_0832); pyruvate dehydrogenase E2 component (dihydrolipoyllysine-residue acetyltransferase): aceF (APP7_0833).
  Pyruvate <=> Acetyl-CoA. Acetyl-CoA + Formate <=> CoA + Pyruvate (R00212, EC 2.3.1.54). Catalysed by formate C-acetyltransferase: pflB (APP7_1092).
  2-Oxoglutarate <=> Succinyl-CoA. 2-Oxoglutarate + CoA + NAD+ <=> Succinyl-CoA + CO2 + NADH + H+ (R08549, EC 1.2.1.105). Catalysed by 2-oxoglutarate dehydrogenase E1 component: sucA (APP7_0532); dihydrolipoyl dehydrogenase: lpdA; 2-oxoglutarate dehydrogenase E2 component (dihydrolipoamide succinyltransferase): sucB (APP7_0531).
  L-Glutamate <=> L-Glutamyl-tRNA(Glu). tRNA(Glu) + L-Glutamate + ATP <=> L-Glutamyl-tRNA(Glu) + Diphosphate + AMP (R05578, EC 6.1.1.17). Catalysed by glutamyl-tRNA synthetase: gltX (APP7_1326).

This pathway is Microbial metabolism in diverse environments - Actinobacillus pleuropneumoniae AP76 (serotype 7).
KEGG pathway apa01120
Class: Pathway map
